CAG-269_sp904419495 (ParkinsonLab/Chicken_microbiome): L-lysine biosynthesis III
Organism: an organism or community that the file does not name
6 reactions and 3 genes.

reaction | equation | compartment | EC | gene rule | PMID
meso-2,6-diaminoheptanedioate carboxy-lyase (L-lysine-forming) | H+ + meso-2,6-Diaminopimelate => CO2 + L-Lysine | cytosol | 4.1.1.20 | - | -
ATP:L-aspartate 4-phosphotransferase | ATP + L-Aspartate <=> ADP + 4-Phospho-L-aspartate | cytosol | 2.7.2.4 | - | -
L-Aspartate-4-semialdehyde:NADP+ oxidoreductase (phosphorylating) | Phosphate + NADP + L-Aspartate4-semialdehyde <=> H+ + NADPH + 4-Phospho-L-aspartate | cytosol | 1.2.1.11 | k141_399_21467_20502 | -
L-Aspartate-4-semialdehyde hydro-lyase (adding pyruvate and cyclizing) | Pyruvate + L-Aspartate4-semialdehyde => H2O + H+ + (2S,4S)-4-Hydroxy-2,3,4,5-tetrahydrodipicolinate | cytosol | 4.3.3.7, 4.2.1.52 | k141_867_2511_3362 | -
2,3,4,5-Tetrahydrodipicolinate:NAD+ oxidoreductase | H+ + NADH + (2S,4S)-4-Hydroxy-2,3,4,5-tetrahydrodipicolinate => H2O + NAD + tetrahydrodipicolinate | cytosol | 1.17.1.8, 1.3.1.26 | k141_867_3451_4197 | -
2,3,4,5-Tetrahydrodipicolinate:NADP+ oxidoreductase | H+ + NADPH + (2S,4S)-4-Hydroxy-2,3,4,5-tetrahydrodipicolinate => H2O + NADP + tetrahydrodipicolinate | cytosol | 1.17.1.8, 1.3.1.26 | k141_867_3451_4197 | -